Isoquinoline alkaloid biosynthesis in Salmonella enterica subsp. arizonae serovar 62:z4,z23:- str. RSK2980
Subsystem of Path2Models BMID000000141069, a genome-scale metabolic model of Salmonella enterica subsp. arizonae serovar 62:z4,z23:- str. RSK2980. It holds 2 reactions and 3 genes.
The model assigns no subsystems; reactions are grouped by the KEGG pathway of their KEGG reaction, so a group may be only a fragment of its pathway. Arrows are two-way because the pipeline did not curate directions.

1. L-tyrosine:2-oxoglutarate aminotransferase (MNXR32524_i), EC 2.6.1.1, 2.6.1.5, 2.6.1.57, 2.6.1.9
   2-oxoglutarate + L-tyrosine zwitterion <=> 3-(4-hydroxyphenyl)pyruvate + L-glutamate  (intracellular)
   Genes: SARI_01962 or SARI_00811 or SARI_03430
   KEGG R00734

2. L-Tyrosine:oxygen oxidoreductase (deaminating) (MNXR14134_i), EC 1.4.3.2
   H(+) + H2O + dioxygen + L-tyrosine zwitterion <=> H(+) + NH4(+) + 3-(4-hydroxyphenyl)pyruvate + hydrogen peroxide  (intracellular)
   Genes: SARI_00811 or SARI_01962 or SARI_03430
   KEGG R00729